Cardiolipin Biosynthesis CL(10:0/16:0/20:0/20:1(13Z)) (SMP0004477, PW005275)

Organism: Saccharomyces cerevisiae
Category: Metabolite Pathway / Metabolic

Description
The biosynthesis of cardiolipin (CL) begins in the endoplasmic reticulum. Glycerone phosphate interacts with an NADPH resulting in the release of NADP and glycerol 3-phosphate. Glycerol 3-phosphate reacts with glycerol-3-phosphate O-acyltransferase resulting in the release of 1-acyl-sn-glycerol 3-phosphate (lysophosphatidic acid or LysoPA). The resulting compound reacts with an acyl-CoA via lysophosphatidate acyltransferase, resulting in the release of a phosphatidic acid (PA or 1,2-diacyl-sn-glycerol 3-phosphate). Phosphatidic acid is transported to the mitochondrial outer membrane. Once in, it gets transported into the mitochondrial inner membrane. The phosphatidic acid reacts with cytidine triphosphate through a phosphatidate cytidyltransferase resulting in the release of a CDP-diacylglycerol (CDP-DG). The resulting compound reacts with a glycerol 3-phosphate through a CDP-diacylglycerol-glycerol-3-phosphate 3-phosphatidyltransferase resulting in the release of cytidine monophosphate and phosphatidylglycerophosphate (PGP). PGP reacts with phosphatidylglycerophosphatase GEP4 resulting in the release of phosphatidylglycerol (PG). PG reacts with a CDP-DG through a cardiolipin synthase resulting in the release of CL and cytidine monophosphate. Cardiolipin remodelling begins with the removal of an acyl chain to form 1-monolysocardiolipin (1-MLCL) via the lipase Cld1p. This is followed by the enzyme Taz1p transferring an acyl chain from a phospholipid (e.g. phosphatidylcholine) to reform cardiolipin.

Reactions and transport
1. Hydrogen Ion + Glycerone phosphate + NADPH => NADP + Glycerol 3-phosphate
2. (2E)-Hexadecenoyl-CoA + Glycerol 3-phosphate => Coenzyme A + 1-palmitoylglycerol 3-phosphate; catalysed by Glycerol-3-phosphate O-acyltransferase (GPT2, SCT1)
3. Palmityl-CoA + 1-palmitoylglycerol 3-phosphate => Coenzyme A + PA(10:0/16:0); catalysed by oleoyl-CoA: lysophosphatidate acyltransferase (LOA1, ALE1, TGL4, SLC1, TGL5)
4. Transport: PA(10:0/16:0) [Mitochondrial Outer Membrane] => PA(10:0/16:0) [Inner Membrane]; transporter: Ups1/Mdm35p heterodimer (UPS1, MDM35)
5. Transport: PA(10:0/16:0) [Endoplasmic Reticulum] => PA(10:0/16:0) [Mitochondrial Outer Membrane]; transporter: ERMES COMPLEX (MMM1, MDM12, MDM10, MDM34)
6. PA(10:0/16:0) + Cytidine triphosphate + Hydrogen Ion => CDP-DG(10:0/16:0) + Pyrophosphate; catalysed by Phosphatidate cytidylyltransferase (CDS1, TAM41); EC 2.7.7.41
7. CDP-DG(10:0/16:0) + Glycerol 3-phosphate => Cytidine monophosphate + PGP(16:0/16:0) + Hydrogen Ion; catalysed by CDP-diacylglycerol--glycerol-3-phosphate 3-phosphatidyltransferase (PGS1); EC 2.7.8.5
8. Water + PGP(16:0/16:0) => PG(16:0/16:0) + Phosphate; catalysed by Phosphatidylglycerophosphatase GEP4, mitochondrial (GEP4); EC 3.1.3.27
9. PG(16:0/16:0) + CDP-DG(20:0/20:1(13Z)) => Cytidine monophosphate + Hydrogen Ion + CL(10:0/16:0/20:0/20:1(13Z)); catalysed by Cardiolipin synthase (CMP-forming) (CRD1); EC 2.7.8.41
10. CL(10:0/16:0/20:0/20:1(13Z)) => CL(10:0/16:0/20:0/20:1(13Z)) (the change is not specified)
11. CL(10:0/16:0/20:0/20:1(13Z)) => 1-MLCL(0:0/10:0/16:0/20:0); catalysed by lipase Cldp1 (CENPK1137D_3078)
12. 1-MLCL(0:0/10:0/16:0/20:0) => 2-MLCL(10:0/16:0/20:0/0:0)
13. 2-MLCL(10:0/16:0/20:0/0:0) => 2-MLCL(10:0/16:0/20:0/0:0) (the change is not specified)
14. 2-MLCL(10:0/16:0/20:0/0:0) => CL(10:0/16:0/20:0/20:1(13Z)); catalysed by transacylase Taz1p (CENPK1137D_1833)

Proteins
Glycerol-3-phosphate O-acyltransferase 2 (GPT2, P36148); Glycerol-3-phosphate O-acyltransferase 1 (SCT1, P32784); acyl-CoA:lyso-phospholipid acyltransferase (ALE1, Q08548); Probable 1-acyl-sn-glycerol-3-phosphate acyltransferase (SLC1, P33333); Lipase 4 (TGL4, P36165); Lysophosphatidic acid:oleoyl-CoA acyltransferase 1 (LOA1, Q06508); Lipase 5 (TGL5, Q12043); CDP-diacylglycerol--glycerol-3-phosphate 3-phosphatidyltransferase (PGS1, P25578); Phosphatidate cytidylyltransferase, mitochondrial (TAM41, P53230); Phosphatidylglycerophosphatase GEP4, mitochondrial (GEP4, P38812); Protein UPS1, mitochondrial (UPS1, Q05776); Mitochondrial distribution and morphology protein 34 (MDM34, P53083); Phosphatidate cytidylyltransferase (CDS1, P38221); Mitochondrial distribution and morphology protein 35 (MDM35, O60200); Maintenance of mitochondrial morphology protein 1 (MMM1, P41800); Mitochondrial distribution and morphology protein 10 (MDM10, P18409); Mitochondrial distribution and morphology protein 12 (MDM12, Q92328); Cardiolipin synthase (CMP-forming) (CRD1, Q07560); lipase Cldp1 (CENPK1137D_3078, N1P9W4); transacylase Taz1p (CENPK1137D_1833, N1NWI7)

Metabolites
(2E)-Hexadecenoyl-CoA; 1-MLCL(0:0/10:0/16:0/20:0); 1-palmitoylglycerol 3-phosphate; 2-MLCL(10:0/16:0/20:0/0:0); CDP-DG(10:0/16:0); CDP-DG(20:0/20:1(13Z)); CL(10:0/16:0/20:0/20:1(13Z)); Coenzyme A; Cytidine monophosphate; Cytidine triphosphate; Glycerol 3-phosphate; Glycerone phosphate; Hydrogen Ion; NADP; NADPH; PA(10:0/16:0); PG(16:0/16:0); PGP(16:0/16:0); Palmityl-CoA; Phosphate; Pyrophosphate; Water

References
PMID 8196651, PMID 7961476, PMID 15210723, PMID 7476212, PMID 8789261, PMID 9169874, PMID 11544256, PMID 8196765, PMID 24374639, PMID 7608137, PMID 1332308, PMID 8972579, PMID 8203164